1476973.0 (lanl/friendlyNets), a genome-scale metabolic model of Peptostreptococcaceae bacterium VA2: subsystems with one or two reactions
The model file names no subsystems; reactions are grouped by the subsystem or pathway that their identifiers have in BiGG, VMH, KEGG or MetaCyc, so a group may be only a fragment of its pathway.

Biosynthesis of siderophore group nonribosomal peptides
1. Isochorismate pyruvate-hydrolase (rxn02177_c0), EC 3.3.2.1
   H2O + Isochorismate → Pyruvate + 2,3-Dihydroxy-2,3-dihydrobenzoate  (cytosol)
   Genes: MCT4585512.1

Benzoate degradation
1. (S)-3-Hydroxybutanoyl-CoA:NADP+ oxidoreductase (rxn01452_c0), EC 1.1.1.157
   NADP + (S)-3-Hydroxybutyryl-CoA ⇌ NADPH + Acetoacetyl-CoA + H+  (cytosol)
   Genes: MCT4583646.1

S-adenosyl-L-methionine cycle I
1. S-ribosylhomocysteine lyase (rxn05958_c0), EC 4.4.1.21
   S-Ribosylhomocysteine → Homocysteine + 4-5-dihydroxy-2-3-pentanedione  (cytosol)
   Genes: MCT4585002.1

Phenylalanine metabolism
1. 2-phenylacetamide amidohydrolase (rxn01843_c0), EC 3.5.1.4
   2-Phenylacetamide + H2O + H+ ⇌ PACT + NH3  (cytosol)
   Genes: MCT4583312.1
2. L-Phenylalanine:2-oxoglutarate aminotransferase (rxn00493_c0), EC 2.6.1.1, 2.6.1.5, 2.6.1.57
   2-Oxoglutarate + L-Phenylalanine ⇌ L-Glutamate + Phenylpyruvate  (cytosol)
   Genes: MCT4584544.1 or MCT4583517.1 or MCT4583463.1 or MCT4585815.1 or MCT4584645.1

(aminomethyl)phosphonate degradation
1. diphosphate phosphohydrolase (rxn00001_c0), EC 3.6.1.1
   H2O + PPi → 2 Phosphate + H+  (cytosol)
   Genes: MCT4583484.1

Taurine and hypotaurine metabolism
1. ATP:acetate phosphotransferase (rxn00225_c0), EC 2.7.2.1, 2.7.2.15
   ATP + Acetate ⇌ Acetylphosphate + ADP  (cytosol)
   Genes: MCT4585045.1

Fatty Acid Degradation
1. Acetyl-CoA:acetyl-CoA C-acetyltransferase (rxn00178_c0), EC 2.3.1.9
   2 Acetyl-CoA ⇌ CoA + Acetoacetyl-CoA  (cytosol)
   Genes: MCT4585646.1 or MCT4585646.1

poly(ribitol phosphate) wall teichoic acid biosynthesis I (B. subtilis)
1. UDP-N-acetyl-D-mannosamine:N-acetyl-beta-D-glucosaminyldiphosphoundecaprenol beta-1,4-N-acetylmannosaminyltransferase (rxn03852_c0), EC 2.4.1.187
   UDP-N-acetyl-D-mannosamine + Undecaprenyl diphospho N-acetyl-glucosamine ⇌ N-Acetyl-beta-D-mannosaminyl-1,4-N-acetyl-D- glucosaminyldiphosphoundecaprenol + UDP  (cytosol)
   Genes: MCT4585558.1

L-lysine biosynthesis I
1. L-Aspartate-4-semialdehyde hydro-lyase (adding pyruvate and cyclizing) (rxn01644_c0), EC 4.2.1.52
   L-Aspartate4-semialdehyde + Pyruvate → Dihydrodipicolinate + 2 H2O + H+  (cytosol)
   Genes: MCT4583960.1

Carbon fixation in photosynthetic organisms
1. Sedoheptulose 1,7-bisphosphate D-glyceraldehyde-3-phosphate-lyase (rxn01334_c0), EC 4.1.2.-, 4.1.2.13
   Sedoheptulose 1,7-bisphosphate ⇌ D-Erythrose4-phosphate + Glycerone-phosphate  (cytosol)
   Genes: MCT4585781.1
2. D-Fructose 6-phosphate:D-glyceraldehyde-3-phosphate glycolaldehyde transferase (rxn00785_c0), EC 2.2.1.1
   D-fructose-6-phosphate + Glyceraldehyde3-phosphate ⇌ D-Xylulose5-phosphate + D-Erythrose4-phosphate  (cytosol)
   Genes: MCT4585555.1 or MCT4585556.1 or MCT4585255.1

Aminobenzoate degradation
1. Acylamide aminohydrolase (rxn03869_c0), EC 3.5.1.4
   Benzamide + H2O → Benzoate + NH3  (cytosol)
   Genes: MCT4583312.1
2. 4-Nitrophenyl phosphate phosphohydrolase (rxn02166_c0), EC 3.1.3.1, 3.1.3.2, 3.1.3.41
   4-Nitrophenyl phosphate + H2O → PNP + Phosphate  (cytosol)
   Genes: MCT4584657.1

Pentose and glucuronate interconversions
1. UTP:alpha-D-glucose-1-phosphate uridylyltransferase (rxn00213_c0), EC 2.7.7.9
   UTP + Glucose-1-phosphate → UDP-glucose + PPi  (cytosol)
   Genes: MCT4585598.1
2. D-altronate hydro-lyase (2-dehydro-3-deoxy-D-gluconate-forming) (rxn01122_c0), EC 4.2.1.7
   D-Altronate → 2-keto-3-deoxygluconate + H2O  (cytosol)
   Genes: MCT4584575.1

Galactose metabolism
1. ATP:D-tagatose-6-phosphate 1-phosphotransferase (rxn02314_c0), EC 2.7.1.11, 2.7.1.144, 2.7.1.56
   D-Tagatose 6-phosphate + ATP → D-Tagatose 1,6-biphosphate + ADP + H+  (cytosol)
   Genes: MCT4583524.1
2. N-Acetyl-D-galactosamine 6-phosphate amidohydrolase (rxn03504_c0), EC 3.5.1.25
   N-Acetyl-D-galactosamine 6-phosphate + H2O ⇌ D-Galactosamine 6-phosphate + Acetate  (cytosol)
   Genes: MCT4585941.1

Sulfur metabolism
1. thiosulfate:cyanide sulfurtranserase (rxn01416_c0), EC 2.8.1.1
   HCN + H2S2O3 ⇌ Thiocyanate + H+ + Sulfite  (cytosol)
   Genes: MCT4585729.1 or MCT4585728.1
2. adenosine 3',5'-bisphosphate,sulfite:oxidized-thioredoxin oxidoreductase (3'-phosphoadenosine-5'-phosphosulfate -forming) (rxn05239_c0), EC 1.8.4.8
   3-phosphoadenylylsulfate + trdrd → Adenosine 3-5-bisphosphate + H+ + Sulfite + trdox  (cytosol)
   Genes: MCT4586175.1 or MCT4585222.1

Aminoacyl-tRNA biosynthesis
1. L-Proline:tRNA(Pro) ligase (AMP-forming) (rxn06445_c0), EC 6.1.1.15
   tRNA(Pro) + ATP + L-Proline → L-Prolyl-tRNA(Pro) + PPi + AMP + 2 H+  (cytosol)
   Genes: MCT4586092.1

rubber biosynthesis
1. Farnesyl diphosphate:Isopentenyl diphosphate farnesyl cistransferase (rxn03843_c0), EC 2.5.1.-
   Isopentenyldiphosphate + Farnesyldiphosphate → trans,trans,cis-Geranylgeranyl diphosphate + PPi + H+  (cytosol)
   Genes: MCT4585477.1

Glutathione metabolism
1. L-cysteinylglycine dipeptidase (rxn00650_c0), EC 3.4.11.1, 3.4.11.2, 3.4.11.23
   H2O + Cys-Gly ⇌ Glycine + L-Cysteine  (cytosol)
   Genes: MCT4584278.1 or MCT4584401.1 or MCT4584165.1

heterolactic fermentation
1. rxn11040 (rxn11040_c0), EC 1.1.1.343, 1.1.1.44
   6-Phospho-D-gluconate + NAD → NADH + CO2 + D-Ribulose5-phosphate  (cytosol)
   Genes: MCT4584839.1

ATP biosynthesis
1. F(1)-ATPase (rxn08173_c0), EC 3.6.3.14, 7.1.2.2
   ADP [cytosol] + Phosphate [cytosol] + 4 H+ [extracellular space] ⇌ H2O [cytosol] + ATP [cytosol] + 3 H+ [cytosol]
   Genes: MCT4585574.1 or MCT4585573.1 or (MCT4585568.1 and MCT4585569.1 and MCT4585567.1 and MCT4585570.1) or MCT4585575.1
2. coupling factors (F0, F1 and CF1) (rxn10042_c0), EC 3.6.3.14, 7.1.2.2
   ADP [cytosol] + Phosphate [cytosol] + 4 H+ [extracellular space] → H2O [cytosol] + ATP [cytosol] + 3 H+ [cytosol]

adenosylcobalamin biosynthesis II (aerobic)
1. S-adenosyl-L-methionine:uroporphyrinogen-III C-methyltransferase (rxn05005_c0), EC 2.1.1.107
   S-Adenosyl-L-methionine + UroporphyrinogenIII ⇌ Precorrin 1 + S-Adenosyl-homocysteine + H+  (cytosol)
   Genes: MCT4583639.1
2. S-adenosyl-L-methionine:precorrin-1 C-methyltransferase (rxn05006_c0), EC 2.1.1.107
   S-Adenosyl-L-methionine + Precorrin 1 ⇌ Precorrin 2 + S-Adenosyl-homocysteine  (cytosol)
   Genes: MCT4583639.1

D-Alanine metabolism
1. alanine racemase (rxn00283_c0), EC 5.1.1.1
   L-Alanine ⇌ D-Alanine  (cytosol)
   Genes: MCT4585564.1
2. D-AlanineD-Alanine ligase (ADP-forming) (rxn00851_c0), EC 6.3.2.4
   ATP + 2 D-Alanine → ADP + Phosphate + H+ + Ala-Ala  (cytosol)
   Genes: MCT4585289.1

aerobic respiration I (cytochrome c)
1. dihydronicotinamide adenine dinucleotide-coenzyme Q reductase (rxn08975_c0), EC 1.6.5.2, 1.6.5.3, 1.6.5.9
   NADH + H+ + Ubiquinone-8 → NAD + Ubiquinol-8  (cytosol)
   Genes: MCT4585189.1

Synthesis and degradation of ketone bodies
1. succinyl-CoA:acetoacetate CoA-transferase (rxn00290_c0), EC 2.8.3.5
   Succinyl-CoA + Acetoacetate ⇌ Succinate + Acetoacetyl-CoA  (cytosol)
   Genes: MCT4584992.1 and MCT4584991.1

enterobacterial common antigen biosynthesis
1. UDP-N-acetyl-D-glucosamine:undecaprenyl-phosphate N-acetyl-D-glucosamine phosphotransferase (rxn08040_c0), EC 2.7.8.33
   UDP-N-acetylglucosamine + Undecaprenylphosphate ⇌ UMP + Undecaprenyl diphospho N-acetyl-glucosamine  (cytosol)
   Genes: MCT4585579.1

phenylmercury acetate degradation
1. Hg:NADP+ oxidoreductase (rxn02021_c0), EC 1.16.1.1
   Hg + NADP ⇌ NADPH + H+ + Hg2+  (cytosol)
   Genes: MCT4585600.1

Selenocompound metabolism
1. ATP:selenide, water phosphotransferase (rxn02569_c0), EC 2.7.9.3
   Selenide + H2O + ATP → Selenophosphate + Phosphate + AMP + 2 H+  (cytosol)
   Genes: MCT4585039.1

Glycerolipid metabolism
1. ATP:glycerol 3-phosphotransferase (rxn00615_c0), EC 2.7.1.30
   ATP + Glycerol → ADP + H+ + Glycerol-3-phosphate  (cytosol)
   Genes: MCT4584293.1
2. D-Glyceraldehyde:NAD+ oxidoreductase (rxn01286_c0), EC 1.2.1.3
   H2O + NAD + D-Glyceraldehyde → NADH + 2 H+ + Glycerate  (cytosol)
   Genes: MCT4586095.1

Styrene degradation
1. AMID5 (rxn03839_c0), EC 3.5.1.4
   Acrylamide + H2O → Acrylate + NH3  (cytosol)
   Genes: MCT4583312.1

Lipopolysaccharide biosynthesis
1. (R)-3-Hydroxytetradecanoly-[acyl-carrier-protein]:UDP-N-acetyl-glucosamine 3-O-(3-hydroxytetradecanoyl)transferase (rxn06729_c0), EC 2.3.1.129
   UDP-N-acetylglucosamine + H+ + HMA → UDP-3-O-(beta-hydroxymyristoyl)-N-acetylglucosamine + ACP  (cytosol)
   Genes: MCT4585054.1 or MCT4584851.1 or MCT4583795.1

9-decynoate biosynthesis
1. acyl-[acyl-carrier-protein] synthetase  (n-C10:0) (rxn08021_c0), EC 6.2.1.20
   Decanoate + ATP + ACP → PPi + AMP + H+ + Decanoyl-ACP  (cytosol)
   Genes: MCT4585054.1 or MCT4584851.1

Tryptophan metabolism
1. Indole-3-acetamide amidohydrolase (rxn02222_c0), EC 3.5.1.4
   Indole-3-acetamide + H2O → Indoleacetate + NH3  (cytosol)
   Genes: MCT4583312.1
2. rxn02989 (rxn02989_c0)
   2-Amino-3-carboxymuconate semialdehyde → H2O + Quinolinate  (cytosol)

sedoheptulose bisphosphate bypass
1. ATP:Sedoheptulose 7-phosphate 1-phosphotransferase (rxn01343_c0), EC 2.7.1.11
   ATP + Sedoheptulose7-phosphate → ADP + H+ + Sedoheptulose 1,7-bisphosphate  (cytosol)
   Genes: MCT4583524.1

pentose phosphate pathway (oxidative branch) I
1. D-glucose-6-phosphate:NADP+ 1-oxidoreductase (rxn00604_c0), EC 1.1.1.363, 1.1.1.49
   NADP + D-glucose-6-phosphate ⇌ 6-phospho-D-glucono-1-5-lactone + NADPH + H+  (cytosol)
   Genes: MCT4584838.1

thiamine diphosphate biosynthesis I (E. coli)
1. thiamin phosphate synthase (rxn23043_c0), EC 2.5.1.3
   (2R,5Z)-4-methyl-5-[2-(phosphonatooxy)ethylidene]-2,5-dihydro-1,3-thiazole-2-carboxylate + 2 H+ + 4-Amino-2-methyl-5-diphosphomethylpyrimidine → CO2 + PPi + Thiamine phosphate  (cytosol)
   Genes: MCT4585655.1

thiazole biosynthesis II (aerobic bacteria)
1. ATP:[ThiS] adenylyltransferase (rxn25839_c0), EC 2.7.7.73, 2.7.7.M15
   Adenylated-ThiS-Proteins + PPi → ATP + C-terminal Gly-Gly residue  (cytosol)
   Genes: MCT4585651.1
2. thiazole synthase (rxn27289_c0), EC 2.8.1.10
   C-terminal Gly-Gly residue + 2 H2O + H+ + (2R,5Z)-4-methyl-5-[2-(phosphonatooxy)ethylidene]-2,5-dihydro-1,3-thiazole-2-carboxylate → Iminoglycine + C-terminal Gly-NH-CH(2)-C(O)SH residue + 1-deoxy-D-xylulose5-phosphate  (cytosol)
   Genes: MCT4585652.1

biotin biosynthesis II
1. L-lysine:8-amino-7-oxononanoate aminotransferase (rxn40439_c0), EC 2.6.1.105
   L-Lysine + 8-Amino-7-oxononanoate ⇌ Allysine + 7-8-Diaminononanoate  (cytosol)
   Genes: MCT4584599.1

thiazole biosynthesis I (facultative anaerobic bacteria)
1. rxn42709_c0, EC 4.1.99.19
   NADPH + S-Adenosyl-L-methionine + L-Tyrosine ⇌ p-Cresol + NADP + L-Methionine + 5'-Deoxyadenosine + Iminoglycine  (cytosol)
   Genes: MCT4585653.1

methylerythritol phosphate pathway I
1. rxn43581_c0, EC 1.17.7.3
   Oxidized-flavodoxins + H2O + 1-Hydroxy-2-methyl-2-butenyl 4-diphosphate ⇌ Reduced-flavodoxins + 2 H+ + 2-C-methyl-D-erythritol2-4-cyclodiphosphate  (cytosol)
   Genes: MCT4585481.1

UDP-N-acetyl-beta-L-fucosamine biosynthesis
1. UDP-2-acetamido-2,6-dideoxy-beta-L-talose 2-epimerase (rxn40418_c0), EC 5.1.3.28
   UDP-2-acetamido-2,6-dideoxy-beta-L-talose ⇌ UDP-2-acetamido-2,6-dideoxy-L-galactose(2-)  (cytosol)
   Genes: MCT4583407.1

glycogen degradation I
1. maltodextrin phosphorylase (rxn26127_c0), EC 2.4.1.1
   Phosphate + Maltotetraose → Glucose-1-phosphate + Amylotriose  (cytosol)
   Genes: MCT4583444.1

L-lysine degradation VII
1. RXN-8243 (rxn24718_c0)
   H2O2 + 2-Oxo-6-aminocaproate → H2O + CO2 + 5-Aminopentanoate  (cytosol)

L-histidine degradation II
1. N-formimidoyl-L-glutamate iminohydrolase (rxn19728_c0), EC 3.5.3.13
   H2O + N-Formimino-L-glutamate → N-formyl-L-glutamate + NH3  (cytosol)
2. beta-citryl-L-glutamate hydrolase (rxn20235_c0), EC 3.5.1.68
   H2O + N-formyl-L-glutamate → L-Glutamate + Formate  (cytosol)